Transport of unknown mechanism in an organism or community that the file does not name
Subsystem of photoautotrophy (WiFuchs/cvmax), a genome-scale metabolic model of an organism or community that the file does not name. It holds 3 reactions and 3 genes.
The model file names no subsystems; reactions are grouped by the subsystem or pathway that their identifiers have in BiGG, VMH, KEGG or MetaCyc, so a group may be only a fragment of its pathway.

1. acetamide transport, extracellular
   acetamide [extracellular] <-> acetamide [cytoplasm]

2. phosphate transport, extracellular
   H+ [extracellular] + Phosphate [extracellular] <-> H+ [cytoplasm] + Phosphate [cytoplasm]
   Genes: maker_Scaffold_708-augustus-gene-0.102 or genemark_Scaffold_132-abinit-gene-0.10 or maker_Scaffold_210-snap-gene-0.15

3. succinate transport via diffusion
   Succinate [extracellular] <-> Succinate [cytoplasm]

Genes: maker_Scaffold_708-augustus-gene-0.102, genemark_Scaffold_132-abinit-gene-0.10, maker_Scaffold_210-snap-gene-0.15